Butirosin and neomycin biosynthesis in Enterobacter aerogenes (strain ATCC 13048 / DSM 30053 / JCM 1235 / KCTC 2190 / NBRC 13534 / NCIMB 10102 / NCTC 10006)
Subsystem of Path2Models BMID000000141327, a genome-scale metabolic model of Enterobacter aerogenes (strain ATCC 13048 / DSM 30053 / JCM 1235 / KCTC 2190 / NBRC 13534 / NCIMB 10102 / NCTC 10006). It holds 3 reactions and 10 genes.
The model assigns no subsystems; reactions are grouped by the KEGG pathway of their KEGG reaction, so a group may be only a fragment of its pathway. Arrows are two-way because the pipeline did not curate directions.

reaction | equation | compartment | EC | gene rule | PMID
MNXR2720_i: ATP:D-glucose 6-phosphotransferase | H(+) + beta-D-glucose 6-phosphate(2-) + ADP <=> ATP + D-glucopyranose | intracellular | 2.7.1.1, 2.7.1.2 | EAE_00265 | -
MNXR55424_i: FMNH2:NADP+ oxidoreductase | 2 H(+) + flavin mononucleotide + NADPH <=> FMNH2 + NADP(+) | intracellular | 1.5.1.-, 1.5.1.29, 1.5.1.38, 1.5.1.39 | EAE_15285 or EAE_08040 or MetaCyc_GHNA_1637_MONOMER or MetaCyc_GHNA_2984_MONOMER or MetaCyc_GHNA_3121_MONOMER | -
MNXR55427_i: FMNH2:NAD+ oxidoreductase | 2 H(+) + NADH(2-) + flavin mononucleotide <=> FMNH2 + NAD(+) | intracellular | 1.5.1.-, 1.5.1.29, 1.5.1.39, 1.5.1.41, 1.5.1.42 | EAE_08040 or EAE_15285 or MetaCyc_GHNA_2277_MONOMER or MetaCyc_GHNA_2700_MONOMER or MetaCyc_GHNA_3710_MONOMER or MetaCyc_GHNA_3841_MONOMER | -

Genes: EAE_00265, EAE_15285, EAE_08040, MetaCyc_GHNA_1637_MONOMER, MetaCyc_GHNA_2984_MONOMER, MetaCyc_GHNA_3121_MONOMER, MetaCyc_GHNA_2277_MONOMER, MetaCyc_GHNA_2700_MONOMER, MetaCyc_GHNA_3710_MONOMER, MetaCyc_GHNA_3841_MONOMER